One subsystem of bin20.fa_assembly.RAST.mdl (vicru93/Community-scale-metabolic-modelling-in-AD), a genome-scale metabolic model of an organism or community that the file does not name: 6 reactions and 5 genes.
The model file names no subsystems; reactions are grouped by the subsystem or pathway that their identifiers have in BiGG, VMH, KEGG or MetaCyc, so a group may be only a fragment of its pathway.

reaction | equation | compartment | EC | gene rule | PMID
5,10-methylenetetrahydrofolate:NADP+ oxidoreductase | NADP + 5-10-Methylenetetrahydrofolate <=> NADPH + 5-10-Methenyltetrahydrofolate | cytosol | 1.5.1.5 | bin20.fa_assembly.RAST.CDS.258 | -
5,10-Methenyltetrahydrofolate 5-hydrolase(decyclizing) | H2O + 5-10-Methenyltetrahydrofolate <=> H+ + 10-Formyltetrahydrofolate | cytosol | 3.5.4.9 | bin20.fa_assembly.RAST.CDS.258 | -
S-Aminomethyldihydrolipoylprotein:(6S)-tetrahydrofolate aminomethyltransferase (ammonia-forming) | H2O + 5-10-Methenyltetrahydrofolate <=> H+ + 5-Formyltetrahydrofolate | cytosol | 2.1.2.10 | bin20.fa_assembly.RAST.CDS.257 and bin20.fa_assembly.RAST.CDS.257_mRNA | -
5,6,7,8-Tetrahydrofolate:NADP+ oxidoreductase | NADP + Tetrahydrofolate <=> NADPH + H+ + Dihydrofolate | cytosol | 1.5.1.3 | bin20.fa_assembly.RAST.CDS.1177 and bin20.fa_assembly.RAST.CDS.1177_mRNA | -
Dihydrofolate:NADP+ oxidoreductase | NADP + Dihydrofolate <=> NADPH + H+ + Folate | cytosol | 1.5.1.3 | bin20.fa_assembly.RAST.CDS.1177 and bin20.fa_assembly.RAST.CDS.1177_mRNA | -
5-methyltetrahydrofolate:NADP+ oxidoreductase | NADPH + H+ + 5-10-Methylenetetrahydrofolate => NADP + 5-Methyltetrahydrofolate | cytosol | 1.5.1.20 | - | -

Subsystem: One carbon pool by folate